# Peroxisome - Aeromonas hydrophila J-1
KEGG pathway ahj04146
Organism: Aeromonas hydrophila J-1 (Prokaryotes > Bacteria > other Gammaproteobacteria > Aeromonas)
Projected from a reference pathway through KEGG orthologs, so not all of it need apply to this organism.
Class: Cellular Processes > Transport and catabolism

Peroxisomes are essential organelles that play a key role in redox signalling and lipid homeostasis. They contribute to many crucial metabolic processes such as fatty acid oxidation, biosynthesis of ether lipids and free radical detoxification. The biogenesis of peroxisomes starts with the early peroxins PEX3, PEX16 and PEX19 and proceeds via several steps. The import of membrane proteins into peroxisomes needs PEX19 for recognition, targeting and insertion via docking at PEX3. Matrix proteins in the cytosol are recognized by peroxisomal targeting signals (PTS) and transported to the docking complex at the peroxisomal membrane. Peroxisomes' deficiencies lead to severe and often fatal inherited peroxisomal disorders (PD). PDs are usually classified in two groups. The first group is disorders of peroxisome biogenesis which include Zellweger syndrome, and the second group is single peroxisomal enzyme deficiencies.

## Genes
V469_10665: long-chain fatty acid--CoA ligase [K01897; EC 6.2.1.3]
V469_12855: AMP-dependent synthetase [K01897; EC 6.2.1.3]
V469_19465: long-chain fatty acid--CoA ligase [K01897; EC 6.2.1.3]
nudC (V469_19165): NADH pyrophosphatase [K03426; EC 3.6.1.22]
V469_15505: isocitrate dehydrogenase [K00031; EC 1.1.1.42]
V469_09935: hydroxymethylglutaryl-CoA lyase [K01640; EC 4.1.3.4]
V469_01480: catalase [K03781; EC 1.11.1.6]
V469_10970: catalase [K03781; EC 1.11.1.6]
V469_10980: superoxide dismutase [K04565; EC 1.15.1.1]
V469_15680: superoxide dismutase [K04564; EC 1.15.1.1]
V469_20530: superoxide dismutase [K04564; EC 1.15.1.1]
